One subsystem of Th2_Cell_SpecificModel (HelikarLab/COMO), a genome-scale metabolic model of Homo sapiens: 3 reactions and 2 genes.

reaction | equation | compartment | EC | gene rule | PMID
Adenine Phosphoribosyltransferase | Adenine + 5-Phospho-Alpha-D-Ribose 1-Diphosphate → Adenosine Monophosphate + Diphosphate | cytoplasm | 2.4.2.7 | APRT | -
Guanine Phosphoribosyltransferase | Guanine + 5-Phospho-Alpha-D-Ribose 1-Diphosphate → Guanosine-5'-Monophosphate + Diphosphate | cytoplasm | 2.4.2.8 | HPRT1 | -
Hypoxanthine Phosphoribosyltransferase (Hypoxanthine) | Hypoxanthine + 5-Phospho-Alpha-D-Ribose 1-Diphosphate → Inosine-5'-Monophosphate + Diphosphate | cytoplasm | 2.4.2.8 | HPRT1 | -

Subsystem: Nucleotide salvage pathway